MAGs_co_5657 (ParkinsonLab/ChickenGIT_modeling): sucrose degradation IV (sucrose phosphorylase)
Organism: an organism or community that the file does not name
9 reactions and 3 genes.

- Glucose-1-phosphate <-> D-glucose-6-phosphate in the cytosol. alpha-D-Glucose 1-phosphate 1,6-phosphomutase (EC 5.4.2.2, 2.7.5.1), encoded by MAGs_co_5657_fna1_301461_299845.
- D-glucose-6-phosphate <-> D-fructose-6-phosphate in the cytosol. D-glucose-6-phosphate aldose-ketose-isomerase (EC 5.3.1.9), encoded by MAGs_co_5657_fna3_110537_108996.
- beta-D-Glucose 6-phosphate <-> D-fructose-6-phosphate in the cytosol. beta-D-Glucose 6-phosphate ketol-isomerase (EC 5.3.1.9), encoded by MAGs_co_5657_fna3_110537_108996.
- D-glucose-6-phosphate <-> beta-D-Glucose 6-phosphate in the cytosol. alpha-D-Glucose 6-phosphate ketol-isomerase (EC 5.3.1.9), encoded by MAGs_co_5657_fna3_110537_108996.
- Glucose-1-phosphate <-> beta-D-Glucose 6-phosphate in the cytosol. alpha-D-glucose 1,6-phosphomutase (EC 5.4.2.2, 2.7.5.1), encoded by MAGs_co_5657_fna1_301461_299845.
- Ribose 1-phosphate <-> ribose-5-phosphate in the cytosol. D-Ribose 1,5-phosphomutase (EC 5.4.2.2, 2.7.5.1), encoded by MAGs_co_5657_fna1_301461_299845 or MAGs_co_5657_fna4_15519_16697.
- alpha-D-Hexose 1-phosphate <-> alpha-D-Hexose 6-phosphate in the cytosol. alpha-D-Hexose 1-phosphate 1,6-phosphomutase (EC 5.4.2.2, 2.7.5.1), encoded by MAGs_co_5657_fna1_301461_299845.
- Ribose 1-phosphate <-> alpha-D-Ribose 5-phosphate in the cytosol. D-Ribose 1,5-phosphomutase (EC 5.4.2.2, 2.7.5.1), encoded by MAGs_co_5657_fna1_301461_299845 or MAGs_co_5657_fna4_15519_16697.
- 6-O-phosphonato-alpha-D-glucopyranose <-> 6-O-phosphonato-beta-D-fructofuranose in the cytosol. alpha-D-Glucose 6-phosphate ketol-isomerase (EC 5.3.1.9), encoded by MAGs_co_5657_fna3_110537_108996.